Vitamin B2 metabolism in Enterococcus faecalis B1290
Subsystem of AGORA2 Enterococcus faecalis B1290, a genome-scale metabolic model of Enterococcus faecalis B1290, version 2.01. It holds 6 reactions and 7 genes.

reaction | equation | compartment | EC | gene rule | PMID
FERO: Ferroxidase | 4 Fe2+ + 4 H+ + O2 → 4 Fe3+ + 2 H2O | cytosol | 1.16.3.1 | QAG_RS14900 or QAG_RS16895 | -
GTPDPK: GTP diphosphokinase | ATP + GTP → AMP + Guanosine 3-diphosphate 5-triphosphate + H+ | cytosol | 2.7.6.5 | QAG_RS08505 or QAG_RS11465 | -
NTD5_a: 5-Nucleotidase (dTMP) | H2O + NMN → phosphate + N-Ribosylnicotinamide | cytosol | 3.1.3.35, 3.1.3.5, 3.1.3.89 | QAG_RS17705 | -
PMDPHT: pyrimidine phosphatase | 5-Amino-6-(5-phosphoribitylamino)uracil + H2O → 4-(1-D-Ribitylamino)-5-aminouracil + phosphate | cytosol | 3.1.3.- | 1151209.3.1716.peg | -
RBFK: Riboflavin Kinase | ATP + Riboflavin → ADP + FMN + H+ | cytosol | 2.7.1.26 | 1151209.3.231_17_19.peg | -
FMNAT: FMN Adenylyltransferase | ATP + FMN + H+ → FAD + Diphosphate | cytosol | 2.7.7.2 | 1151209.3.231_17_19.peg | -